AGORA 1.03 Gordonibacter pamelaeae 7-10-1-bT, DSM 19378: Methionine and cysteine metabolism
Organism: Gordonibacter pamelaeae 7-10-1-bT, DSM 19378
11 reactions and 7 genes.

reaction | equation | compartment | EC | gene rule | PMID
AHC: Adenosylhomocysteinase | S-Adenosyl-L-homocysteine + H2O <-> Adenosine + L-homocysteine | cytosol | - | 657308.3.peg.2418 | -
AHSERL3: O-Acetyl-L-homoserine acetate-lyase | O-Acetyl-L-homoserine + Reduced thioredoxin + thiosulfate(2-) <-> acetate + H+ + L-homocysteine + Sulfite + Oxidized thioredoxin | cytosol | - | 657308.3.peg.683 | -
CYSS3r: cysteine synthase (Thiosulfate) | O-Acetyl-L-serine + Reduced thioredoxin + thiosulfate(2-) <-> acetate + L-cysteine + H+ + Sulfite + Oxidized thioredoxin | cytosol | - | 657308.3.peg.2399 | -
METS: Methionine Synthase | 5-Methyltetrahydrofolate + L-homocysteine -> H+ + L-methionine + 5,6,7,8-Tetrahydrofolate | cytosol | 2.1.1.13 | 657308.3.peg.1006 | -
METAT: Methionine Adenosyltransferase | ATP + H2O + L-methionine -> S-Adenosyl-L-methionine + phosphate + Diphosphate | cytosol | 2.5.1.6 | 657308.3.peg.1878 | -
METGL: methionine g lyase | H2O + L-methionine -> 2-Oxobutanoate + Methanethiol + Ammonium | cytosol | 4.4.1.11 | - | -
AHSERL2: O-acetylhomoserine (thiol)-lyase | O-Acetyl-L-homoserine + Hydrogen sulfide -> acetate + H+ + L-homocysteine | cytosol | 2.5.1.49 | 657308.3.peg.683 | -
HSST: homoserine O-succinyltransferase | L-homoserine + Succinyl-CoA -> CoA + O-Succinyl-L-homoserine | cytosol | 2.3.1.46 | 657308.3.peg.687 | -
SHSL2: O-succinylhomoserine lyase (H2S), irreversible | Hydrogen sulfide + O-Succinyl-L-homoserine -> H+ + L-homocysteine + Succinate | cytosol | 2.5.1.-, 2.5.1.48 | 657308.3.peg.683 | -
SERATi: Serine acetyltransferase (EC 2.3.1.30) | Acetyl-CoA + L-serine -> O-Acetyl-L-serine + CoA | cytosol | - | 657308.3.peg.278 | -
CYSS: cysteine synthase | O-Acetyl-L-serine + Hydrogen sulfide -> acetate + L-cysteine + H+ | cytosol | 2.5.1.47, 2.5.1.65 | 657308.3.peg.2399 | -

Genes: 657308.3.peg.2418, 657308.3.peg.683, 657308.3.peg.2399, 657308.3.peg.687, 657308.3.peg.1878, 657308.3.peg.1006, 657308.3.peg.278